One subsystem of Haemophilus_parainfluenzael (ChildrenGutMicrobialGEMs), a genome-scale metabolic model of an organism that the file does not name: 9 reactions.

1. N-(L-Argininosuccinate) arginie-lyase, EC 4.3.2.1
   L-Argininosuccinate <=> Fumarate + L-Arginine  (cyrosol)

2. L-Aspartate ammonia-lyase, EC 3.5.1.38
   L-Aspartate <=> Fumarate + NH3  (cyrosol)

3. L-Glutamate:ammonia ligase (ADP-forming), EC 6.3.1.2
   ATP + L-Glutamate + NH3 => H+ + ADP + Phosphate + L-Glutamine  (cyrosol)

4. L-Glutamine:D-fructose-6-phosphate aminotransferase (hexose, EC 2.6.1.16
   D-fructose-6-phosphate + L-Glutamine <=> L-Glutamate + D-Glucosamine phosphate  (cyrosol)

5. L-Aspartate:2-oxoglutarate aminotransferase, EC 2.6.1.1
   L-Aspartate + 2-Oxoglutarate <=> Oxaloacetate + L-Glutamate  (cyrosol)

6. L-Glutamate:NADP+ oxidoreductase (deaminating), EC 1.4.1.3
   H2O + NADP + L-Glutamate <=> H+ + NADPH + NH3 + 2-Oxoglutarate  (cyrosol)

7. L-Citrulline:L-aspartate ligase (AMP-forming), EC 6.3.4.5
   L-Aspartate + ATP + Citrulline <=> PPi + L-Argininosuccinate + AMP  (cyrosol)

8. L-Aspartate:ammonia ligase (AMP-forming), EC 6.3.1.1
   L-Aspartate + ATP + NH3 => PPi + AMP + L-Asparagine  (cyrosol)

9. L-Asparagine amidohydrolase, EC 3.5.1.1
   H2O + L-Asparagine => L-Aspartate + NH3  (cyrosol)

Subsystem: Alanine, aspartate and glutamate metabolism